One subsystem of AGORA2 Staphylococcus aureus M1224, a genome-scale metabolic model of Staphylococcus aureus M1224, version 2.01: 6 reactions and 5 genes.

- Dimethylallyl diphosphate + Isopentenyl diphosphate → Geranyl diphosphate + Diphosphate in the cytosol. Dimethylallyltranstransferase (EC 2.5.1.1), encoded by unknown genes and WWC_RS11265 and unknown gene.
- Geranyl diphosphate + Isopentenyl diphosphate → Farnesyl diphosphate + Diphosphate in the cytosol. Geranyltranstransferase (EC 2.5.1.10), encoded by unknown gene and WWC_RS11265 and unknown genes.
- 2 Farnesyl diphosphate → Dehydrosqualene + 2 Diphosphate in the cytosol. farnesyl-diphosphate:farnesyl-diphosphate farnesyltransferase (4,4-diapophytoene forming), encoded by WWC_RS16635.
- Farnesyl diphosphate + Isopentenyl diphosphate → 2-trans,6-trans,10-trans-geranylgeranyl diphosphate(3-) + Diphosphate in the cytosol. Farnesyltranstransferase (EC 2.5.1.29), encoded by WWC_RS11020 or WWC_RS11030.
- Farnesyl diphosphate + Isopentenyl diphosphate → Diphosphate + trans,trans,cis-Geranylgeranyl diphosphate in the cytosol. Farnesyltranstransferase (Trans, Trans, Cis-Geranylgeranyl Diphosphate-Generating) (EC 2.5.1.-), encoded by WWC_RS09995.
- CoA + (R)-mevalonate + 2 NADP+ ⇌ 2 H+ + Hydroxymethylglutaryl-CoA + 2 NADPH in the cytosol. (R)-Mevalonate:NADP+ Oxidoreductase (Coa Acylating) (EC 1.1.1.34), no gene assigned.

Subsystem: Cholesterol metabolism